# Galactose metabolism - Escherichia coli B C3029
KEGG pathway ecob00052
Organism: Escherichia coli B C3029 (Prokaryotes > Bacteria > Enterobacteria > Escherichia)
Genes are placed on KEGG's reference pathway by orthology. The organism may not use every step.
Class: Metabolism > Carbohydrate metabolism

## Galactonate degradation, De Ley-Doudoroff pathway, galactonate => glycerate-3P (module M00552, complete in this genome)
1. D-Galactonate => 2-Dehydro-3-deoxy-D-galactonate. D-Galactonate <=> 2-Dehydro-3-deoxy-D-galactonate + H2O (R03033, EC 4.2.1.6). Catalysed by galactonate dehydratase: C3029_22710.
2. 2-Dehydro-3-deoxy-D-galactonate => 2-Dehydro-3-deoxy-6-phospho-D-galactonate. ATP + 2-Dehydro-3-deoxy-D-galactonate <=> ADP + 2-Dehydro-3-deoxy-6-phospho-D-galactonate (R03387, EC 2.7.1.58). Catalysed by 2-dehydro-3-deoxygalactonokinase: C3029_00750, C3029_22720.
3. 2-Dehydro-3-deoxy-6-phospho-D-galactonate => D-Glyceraldehyde 3-phosphate. 2-Dehydro-3-deoxy-6-phospho-D-galactonate <=> Pyruvate + D-Glyceraldehyde 3-phosphate (R01064, EC 4.1.2.21). Catalysed by 2-dehydro-3-deoxyphosphogalactonate aldolase: C3029_00745, C3029_22715.
4. D-Glyceraldehyde 3-phosphate => 3-Phospho-D-glyceroyl phosphate. D-Glyceraldehyde 3-phosphate + Orthophosphate + NAD+ <=> 3-Phospho-D-glyceroyl phosphate + NADH + H+ (R01061, EC 1.2.1.12). Catalysed by glyceraldehyde 3-phosphate dehydrogenase (phosphorylating): C3029_11435, C3029_13300.
5. 3-Phospho-D-glyceroyl phosphate => 3-Phospho-D-glycerate. ATP + 3-Phospho-D-glycerate <=> ADP + 3-Phospho-D-glyceroyl phosphate (R01512, EC 2.7.2.3). Catalysed by phosphoglycerate kinase: C3029_18405.

## Further reactions
D-Tagatose 6-phosphate <=> D-Tagatose 1,6-bisphosphate. D-Tagatose 6-phosphate + ATP <=> D-Tagatose 1,6-bisphosphate + ADP (R03236, EC 2.7.1.11). Catalysed by 6-phosphofructokinase 1: C3029_01200; 6-phosphofructokinase 2: C3029_12995.
D-Tagatose 1,6-bisphosphate <=> Glycerone phosphate + D-Glyceraldehyde 3-phosphate (R01069, EC 4.1.2.40). Catalysed by tagatose 1,6-diphosphate aldolase GatY/KbaY: gatY (C3029_14630), kbaY (C3029_19690); D-tagatose-1,6-bisphosphate aldolase subunit GatZ/KbaZ: C3029_14625, C3029_19655.
D-Tagatose 6-phosphate <=> D-Tagatose 1,6-bisphosphate. CTP + D-Tagatose 6-phosphate <=> CDP + D-Tagatose 1,6-bisphosphate (R03237, EC 2.7.1.11). Catalysed by 6-phosphofructokinase 1: C3029_01200; 6-phosphofructokinase 2: C3029_12995.
D-Tagatose 6-phosphate <=> D-Tagatose 1,6-bisphosphate. UTP + D-Tagatose 6-phosphate <=> UDP + D-Tagatose 1,6-bisphosphate (R03238, EC 2.7.1.11). Catalysed by 6-phosphofructokinase 1: C3029_01200; 6-phosphofructokinase 2: C3029_12995.
D-Tagatose 6-phosphate <=> D-Tagatose 1,6-bisphosphate. ITP + D-Tagatose 6-phosphate <=> IDP + D-Tagatose 1,6-bisphosphate (R03239, EC 2.7.1.11). Catalysed by 6-phosphofructokinase 1: C3029_01200; 6-phosphofructokinase 2: C3029_12995.
Galactitol => Galactitol 1-phosphate. Galactitol + Protein N(pi)-phospho-L-histidine <=> Galactitol 1-phosphate + Protein histidine (R05570, EC 2.7.1.200). Catalysed by galactitol PTS system EIIA component: C3029_03830, C3029_14620; galactitol PTS system EIIB component: C3029_03815, C3029_14615; galactitol PTS system EIIC component: C3029_03820, C3029_14610.
Galactitol 1-phosphate => D-Tagatose 6-phosphate. Galactitol 1-phosphate + NAD+ <=> D-Tagatose 6-phosphate + NADH + H+ (R05571, EC 1.1.1.251). Catalysed by galactitol-1-phosphate 5-dehydrogenase: C3029_14605.
D-Galactose <=> D-Tagatose (R13545, EC 5.3.1.4). Catalysed by L-arabinose isomerase: C3029_04055.
Lactose => alpha-D-Glucose + D-Galactose. Lactose + H2O <=> alpha-D-Glucose + D-Galactose (R01678, EC 3.2.1.23). Catalysed by evolved beta-galactosidase subunit alpha: ebgA (C3029_19385); evolved beta-galactosidase subunit beta: ebgC (C3029_19390).
alpha-D-Glucose <=> alpha-D-Glucose 6-phosphate. ATP + alpha-D-Glucose <=> ADP + alpha-D-Glucose 6-phosphate (R01786, EC 2.7.1.2). Catalysed by glucokinase: glk (C3029_16060).
alpha-D-Galactosyl-(1->3)-1D-myo-inositol <=> D-Galactose + myo-Inositol. alpha-D-Galactosyl-(1->3)-1D-myo-inositol + H2O <=> myo-Inositol + D-Galactose (R01194, EC 3.2.1.22). Catalysed by alpha-galactosidase: C3029_02270.
Raffinose => Sucrose. Raffinose + H2O <=> D-Galactose + Sucrose (R01103, EC 3.2.1.22). Catalysed by alpha-galactosidase: C3029_02270.
Sucrose => D-Glucose + D-Fructose. Sucrose + H2O <=> D-Fructose + D-Glucose (R00801, EC 3.2.1.20). Catalysed by alpha-glucosidase: C3029_05590, C3029_22450.
Melibiose => D-Galactose + D-Glucose. Melibiose + H2O <=> D-Galactose + D-Glucose (R01101, EC 3.2.1.22). Catalysed by alpha-galactosidase: C3029_02270.
Stachyose => D-Galactose + Raffinose. Stachyose + H2O <=> Raffinose + D-Galactose (R03634, EC 3.2.1.22). Catalysed by alpha-galactosidase: C3029_02270.
D-Gal alpha 1->6D-Gal alpha 1->6D-Glucose => Melibiose + D-Galactose. D-Gal alpha 1->6D-Gal alpha 1->6D-Glucose + H2O <=> D-Galactose + Melibiose (R05549, EC 3.2.1.22). Catalysed by alpha-galactosidase: C3029_02270.
D-Glucose 1-phosphate <=> UDP-glucose. UTP + D-Glucose 1-phosphate <=> Diphosphate + UDP-glucose (R00289, EC 2.7.7.9). Catalysed by UTP--glucose-1-phosphate uridylyltransferase: C3029_10590, C3029_14380.
D-Glucose 1-phosphate <=> alpha-D-Glucose 6-phosphate (R00959, EC 5.4.2.2). Catalysed by phosphoglucomutase: C3029_07055.
3-beta-D-Galactosyl-sn-glycerol <=> Glycerol + D-Galactose. 3-beta-D-Galactosyl-sn-glycerol + H2O <=> D-Galactose + Glycerol (R01104, EC 3.2.1.22). Catalysed by alpha-galactosidase: C3029_02270.
Epimelibiose <=> D-Mannose + D-Galactose. Epimelibiose + H2O <=> D-Mannose + D-Galactose (R01329, EC 3.2.1.22). Catalysed by alpha-galactosidase: C3029_02270.
Melibiitol <=> D-Sorbitol + D-Galactose. Melibiitol + H2O <=> D-Sorbitol + D-Galactose (R02926, EC 3.2.1.22). Catalysed by alpha-galactosidase: C3029_02270.
N-Acetyl-D-galactosamine => N-Acetyl-D-galactosamine 6-phosphate. N-Acetyl-D-galactosamine + Protein N(pi)-phospho-L-histidine <=> N-Acetyl-D-galactosamine 6-phosphate + Protein histidine (R08366, EC 2.7.1.-). Catalysed by N-acetylgalactosamine PTS system EIIA component: C3029_19675; N-acetylgalactosamine PTS system EIIB component: C3029_19660; N-acetylgalactosamine PTS system EIIC component: C3029_19665; N-acetylgalactosamine PTS system EIID component: C3029_19670.
N-Acetyl-D-galactosamine 6-phosphate => D-Galactosamine 6-phosphate. N-Acetyl-D-galactosamine 6-phosphate + H2O <=> D-Galactosamine 6-phosphate + Acetate (R05168, EC 3.5.1.-). Catalysed by N-acetylgalactosamine-6-phosphate deacetylase: C3029_19680.
D-Galactosamine 6-phosphate => D-Tagatose 6-phosphate. D-Galactosamine 6-phosphate + H2O <=> D-Tagatose 6-phosphate + Ammonia (R08365, EC 3.5.99.-). Catalysed by D-galactosamine 6-phosphate deaminase/isomerase: C3029_19685.
D-Galactosamine => D-Galactosamine 6-phosphate. D-Galactosamine + Protein N(pi)-phospho-L-histidine <=> D-Galactosamine 6-phosphate + Protein histidine (R08367, EC 2.7.1.-). Catalysed by N-acetylgalactosamine PTS system EIIA component: C3029_19675; galactosamine PTS system EIIB component: C3029_19695; galactosamine PTS system EIIC component: C3029_19700; galactosamine PTS system EIID component: C3029_19705.

## Compounds on the reference map, across all species
UDP-glucose; D-Glucose; UDP-alpha-D-galactose; D-Fructose 6-phosphate; Sucrose; D-Fructose; D-Glucose 1-phosphate; Glycerone phosphate; Glycerol; D-Glyceraldehyde 3-phosphate; D-Galactose; myo-Inositol; D-Mannose; Lactose; alpha-D-Glucose; alpha-D-Galactose 1-phosphate; Raffinose; D-Glyceraldehyde; alpha-D-Glucose 6-phosphate; D-Sorbitol; D-Tagatose; D-Galactonate; alpha-D-Galactose; D-Tagatose 6-phosphate; D-Galactose 6-phosphate; N-Acetyl-D-galactosamine; 2-Dehydro-3-deoxy-D-galactonate; alpha-D-Galactosyl-(1->3)-1D-myo-inositol; 2-Dehydro-3-deoxy-6-phospho-D-galactonate; Stachyose; Galactitol; D-Galactosamine; D-Galactono-1,5-lactone; D-Galactono-1,4-lactone; UDP-alpha-D-galactofuranose; D-Tagatose 1,6-bisphosphate; Lactose 6'-phosphate; Melibiitol; Epimelibiose; 3-beta-D-Galactosyl-sn-glycerol; Melibiose; D-Gal alpha 1->6D-Gal alpha 1->6D-Glucose; Galactan; Galactitol 1-phosphate; N-Acetyl-D-galactosamine 6-phosphate; D-Galactosamine 6-phosphate

## Modules complete in this genome
Galactonate degradation, De Ley-Doudoroff pathway, galactonate => glycerate-3P (M00552)

## Related pathways
Glycolysis / Gluconeogenesis; Pentose phosphate pathway; Pentose and glucuronate interconversions; Fructose and mannose metabolism; Amino sugar and nucleotide sugar metabolism
